Path2Models BMID000000142211: Synthesis and degradation of ketone bodies
Organism: Synechocystis sp. PCC 6803
1 reaction and 1 gene.
The model assigns no subsystems; reactions are grouped by the KEGG pathway of their KEGG reaction, so a group may be only a fragment of its pathway. Arrows are two-way because the pipeline did not curate directions.

reaction | equation | compartment | EC | gene rule | PMID
MNXR341_i: Acetyl-CoA:acetyl-CoA C-acetyltransferase | CoA + acetoacetyl-CoA(4-) <-> 2 acetyl-CoA(4-) | intracellular | 2.3.1.16, 2.3.1.9 | SYNGTS_1306 | -